Propanoate metabolism in an organism or community that the file does not name
Subsystem of caujManual5a (davinsaviro/21soilGEMs), a genome-scale metabolic model of an organism or community that the file does not name. It holds 36 reactions and 65 genes.

- ATP + CoA + Succinate <-> ADP + Orthophosphate + Succinyl-CoA in the cytoplasm. Succinate:CoA ligase (ADP-forming) (EC 6.2.1.5), encoded by Cau_ji_chr_4369 or Cau_ji_chr_4370. Included by getKEGGModelForOrganism (using HMMs)
- (R)-Methylmalonyl-CoA <-> Succinyl-CoA in the cytoplasm. (R)-Methylmalonyl-CoA CoA-carbonylmutase (EC 5.4.99.2), encoded by Cau_ji_chr_1121. Included by getKEGGModelForOrganism (using HMMs)
- CoA + 2-Methylcitrate <-> H2O + Oxaloacetate + Propanoyl-CoA in the cytoplasm. propanoyl-CoA:oxaloacetate C-propanoyltransferase (thioester-hydrolysing, 1-carboxyethyl-forming); (EC 2.3.3.5), encoded by Cau_ji_chr_2430 or Cau_ji_chr_4505. Included by getKEGGModelForOrganism (using HMMs)
- Pyruvate + Malonyl-CoA <-> Acetyl-CoA + Oxaloacetate in the cytoplasm. malonyl-CoA:pyruvate carboxytransferase (EC 2.1.3.1), encoded by Cau_ji_chr_2845. Included by getKEGGModelForOrganism (using HMMs)
- 2 Acetyl-CoA <-> CoA + Acetoacetyl-CoA in the cytoplasm. acetyl-CoA:acetyl-CoA C-acetyltransferase (EC 2.3.1.9, 2.3.1.16), encoded by Cau_ji_chr_0396 or Cau_ji_chr_1679 or Cau_ji_chr_3475 or Cau_ji_chr_0056 or Cau_ji_chr_0392. Included by getKEGGModelForOrganism (using HMMs)
- Acetate + Acetoacetyl-CoA <-> Acetyl-CoA + Acetoacetate in the cytoplasm. acetoacetyl-CoA:acetate CoA-transferase (EC 2.8.3.8), encoded by Cau_ji_chr_0268 or Cau_ji_chr_0269. Included by getKEGGModelForOrganism (using HMMs)
- NAD+ + CoA + 3-Oxopropanoate <-> NADH + CO2 + Acetyl-CoA + H+ in the cytoplasm. 3-Oxopropanoate:NAD+ oxidoreductase (decarboxylating, CoA-acetylating) (EC 1.2.1.18, 1.2.1.27), encoded by Cau_ji_chr_3109. Included by getKEGGModelForOrganism (using HMMs)
- NADP+ + CoA + 3-Oxopropanoate <-> NADPH + CO2 + Acetyl-CoA + H+ in the cytoplasm. 3-Oxopropanoate:NADP+ oxidoreductase (decarboxylating, CoA-acetylating) (EC 1.2.1.18), encoded by Cau_ji_chr_3109. Included by getKEGGModelForOrganism (using HMMs)
- ATP + Acetyl-CoA + HCO3- <-> ADP + Orthophosphate + Malonyl-CoA in the cytoplasm. acetyl-CoA:carbon-dioxide ligase (ADP-forming) (EC 6.4.1.2), encoded by Cau_ji_chr_1707 or Cau_ji_chr_1723 or Cau_ji_chr_2205 or Cau_ji_chr_3773 or Cau_ji_chr_4536 or Cau_ji_chr_2845 or Cau_ji_chr_2206. Included by getKEGGModelForOrganism (using HMMs)
- NADP+ + Propanoyl-CoA <-> NADPH + H+ + Propenoyl-CoA in the cytoplasm. propanoyl-CoA:NADP+ 2-oxidoreductase; (EC 1.3.1.84, 1.3.1.-), encoded by Cau_ji_chr_3767 or Cau_ji_chr_3875 or Cau_ji_chr_0011 or Cau_ji_chr_4143. Included by getKEGGModelForOrganism (using HMMs)
- 3-Hydroxypropionyl-CoA <-> H2O + Propenoyl-CoA in the cytoplasm. 3-Hydroxypropionyl-CoA hydro-lyase (EC 4.2.1.17, 4.2.1.116, 4.2.1.-), encoded by Cau_ji_chr_4128 or Cau_ji_chr_3652 or Cau_ji_chr_4637 or Cau_ji_chr_2663 or Cau_ji_chr_1069 or Cau_ji_chr_4143 or Cau_ji_chr_4634. Included by getKEGGModelForOrganism (using HMMs)
- Propanoyl-CoA + Electron-transferring flavoprotein <-> Propenoyl-CoA + Reduced electron-transferring flavoprotein in the cytoplasm. propanoyl-CoA:electron-transfer flavoprotein 2,3-oxidoreductase (EC 1.3.8.1), encoded by Cau_ji_chr_1823 or Cau_ji_chr_4110 or Cau_ji_chr_1716. Included by getKEGGModelForOrganism (using HMMs)
- NAD+ + Propanoyl-CoA <-> NADH + H+ + Propenoyl-CoA in the cytoplasm. propanoyl-CoA:NAD+ oxidoreductase (EC 1.3.1.95), encoded by Cau_ji_chr_1823 or Cau_ji_chr_4110. Included by getKEGGModelForOrganism (using HMMs)
- CoA + Propionyladenylate <-> AMP + Propanoyl-CoA in the cytoplasm. Propionyladenylate:CoA propionyltransferase (EC 6.2.1.1, 6.2.1.17), encoded by Cau_ji_chr_4143. Included by getKEGGModelForOrganism (using HMMs)
- NAD+ + CoA + (S)-Methylmalonate semialdehyde <-> NADH + CO2 + H+ + Propanoyl-CoA in the cytoplasm. (S)-Methylmalonate semialdehyde:NAD+ oxidoreductase (CoA-propanoylating) (EC 1.2.1.27), encoded by Cau_ji_chr_3109. Included by getKEGGModelForOrganism (using HMMs)
- ATP + Propanoyl-CoA + HCO3- <-> ADP + Orthophosphate + (S)-Methylmalonyl-CoA in the cytoplasm. propanoyl-CoA:carbon-dioxide ligase (ADP-forming) (EC 6.4.1.3), encoded by Cau_ji_chr_1720 or Cau_ji_chr_1707 or Cau_ji_chr_1723 or Cau_ji_chr_2205 or Cau_ji_chr_2845. Included by getKEGGModelForOrganism (using HMMs)
- (R)-Methylmalonyl-CoA <-> (S)-Methylmalonyl-CoA in the cytoplasm. Methylmalonyl-CoA epimerase (EC 5.1.99.1), encoded by Cau_ji_chr_2458. Included by getKEGGModelForOrganism (using HMMs)
- NAD+ + CoA + Propanal <-> NADH + H+ + Propanoyl-CoA in the cytoplasm. propanal:NAD+ oxidoreductase (CoA-propanoylating) (EC 1.2.1.87), encoded by Cau_ji_chr_0695. Included by getKEGGModelForOrganism (using HMMs)
- Propanoyl-CoA + Enzyme N6-(dihydrolipoyl)lysine <-> CoA + Enzyme N6-(S-propyldihydrolipoyl)lysine in the cytoplasm. propanoyl-CoA:enzyme N6-(dihydrolipoyl)lysine S-propanoyltransferase (EC 2.3.1.168), encoded by Cau_ji_chr_2406 or Cau_ji_chr_4367. Included by getKEGGModelForOrganism (using HMMs)
- Enzyme N6-(lipoyl)lysine + 2-(alpha-Hydroxypropyl)thiamine diphosphate <-> Thiamin diphosphate + Enzyme N6-(S-propyldihydrolipoyl)lysine in the cytoplasm. R10997 (EC 1.2.4.4), encoded by Cau_ji_chr_2409 or Cau_ji_chr_2408. Included by getKEGGModelForOrganism (using HMMs)
- Thiamin diphosphate + 2-Oxobutanoate <-> CO2 + 2-(alpha-Hydroxypropyl)thiamine diphosphate in the cytoplasm. R10996 (EC 1.2.4.4), encoded by Cau_ji_chr_2409 or Cau_ji_chr_2408. Included by getKEGGModelForOrganism (using HMMs)
- NAD+ + 2-Hydroxybutanoic acid <-> NADH + H+ + 2-Oxobutanoate in the cytoplasm. 2-hydroxybutyrate:NAD+ oxidoreductase (EC 1.1.1.27), encoded by Cau_ji_chr_4563. Included by getKEGGModelForOrganism (using HMMs)
- Glycerone phosphate <-> Orthophosphate + Methylglyoxal in the cytoplasm. glycerone-phosphate phosphate-lyase (methylglyoxal-forming) (EC 4.2.3.3), encoded by Cau_ji_chr_3275. Included by getKEGGModelForOrganism (using HMMs)
- NADP+ + (S)-Lactaldehyde <-> NADPH + H+ + Methylglyoxal in the cytoplasm. (S)-lactaldehyde:NADP+ oxidoreductase (EC 1.1.1.283, 1.2.1.49), encoded by Cau_ji_chr_4039. Included by getKEGGModelForOrganism (using HMMs)
- NADH + H+ + Methylglyoxal <-> NAD+ + Hydroxyacetone in the cytoplasm. hydroxyacetone:NAD+ 1-oxidoreductase (EC 1.1.1.-), encoded by Cau_ji_chr_3778 or Cau_ji_pla_0274 or Cau_ji_chr_4003 or Cau_ji_chr_0156 or Cau_ji_chr_0226. Included by getKEGGModelForOrganism (using HMMs)
- ATP + Propanoate <-> Diphosphate + Propionyladenylate in the cytoplasm. ATP:propanoate adenylyltransferase (EC 6.2.1.1, 6.2.1.17), encoded by Cau_ji_chr_4143. Included by getKEGGModelForOrganism (using HMMs)
- CoA + 3-Hydroxypropanoate <-> H2O + 3-Hydroxypropionyl-CoA in the cytoplasm. rxn02261 (EC 3.1.2.4), encoded by Cau_ji_chr_1826. Included by getKEGGModelForOrganism (using HMMs)
- NAD+ + Enzyme N6-(dihydrolipoyl)lysine <-> NADH + H+ + Enzyme N6-(lipoyl)lysine in the cytoplasm. enzyme N6-(dihydrolipoyl)lysine:NAD+ oxidoreductase (EC 1.8.1.4), encoded by Cau_ji_chr_4363 or Cau_ji_chr_2404. Included by getKEGGModelForOrganism (using HMMs)
- NADH + Oxygen + H+ + Propane <-> H2O + NAD+ + Propan-2-ol in the cytoplasm. propane,NADH:oxygen oxidoreductase (2-hydroxylating) (EC 1.14.13.227), encoded by Cau_ji_chr_0683. Included by getKEGGModelForOrganism (using HMMs)
- NADPH + H+ + Acetone <-> NADP+ + Propan-2-ol in the cytoplasm. propan-2-ol:NADP+ oxidoreductase (EC 1.1.1.80), encoded by Cau_ji_chr_3767 or Cau_ji_chr_3990 or Cau_ji_pla_0353. Included by getKEGGModelForOrganism (using HMMs)
- NAD+ + Propan-2-ol <-> NADH + H+ + Acetone in the cytoplasm. propan-2-ol:NAD+ oxidoreductase (EC 1.1.1.-), encoded by Cau_ji_chr_3767 or Cau_ji_chr_3990 or Cau_ji_pla_0353 or Cau_ji_chr_0845. Included by getKEGGModelForOrganism (using HMMs)
- NADPH + Oxygen + H+ + Acetone <-> H2O + NADP+ + Methyl acetate in the cytoplasm. acetone,NADPH:oxygen oxidoreductase (methyl acetate-forming) (EC 1.14.13.226), encoded by Cau_ji_chr_2563. Included by getKEGGModelForOrganism (using HMMs)
- H2O + Methyl acetate <-> Acetate + Methanol in the cytoplasm. methyl acetate acetohydrolase (EC 3.1.1.114), encoded by Cau_ji_chr_1810 or Cau_ji_chr_2807 or Cau_ji_chr_3653. Included by getKEGGModelForOrganism (using HMMs)
- 2-Methylcitrate <-> H2O + 2-Methyl-trans-aconitate in the cytoplasm. (2S,3S)-2-hydroxybutane-1,2,3-tricarboxylate hydro-lyase (2-methyl-trans-aconitate forming) (EC 4.2.1.117), encoded by Cau_ji_chr_4547. Included by getKEGGModelForOrganism (using HMMs)
- L-Alanine + 3-Oxopropanoate <-> Pyruvate + beta-Alanine in the cytoplasm. L-Alanine:3-oxopropanoate aminotransferase (EC 2.6.1.18), encoded by Cau_ji_chr_0843. Included by getKEGGModelForOrganism (using HMMs)
- 2-Oxoglutarate + beta-Alanine <-> L-Glutamate + 3-Oxopropanoate in the cytoplasm. beta-alanine:2-oxoglutarate aminotransferase (EC 2.6.1.19, 2.6.1.55), encoded by Cau_ji_chr_1636 or Cau_ji_chr_0843 or Cau_ji_chr_0854 or Cau_ji_pla_0424 or Cau_ji_chr_2061. Included by getKEGGModelForOrganism (using HMMs)

Genes: Cau_ji_chr_0396, Cau_ji_chr_1679, Cau_ji_chr_3475, Cau_ji_chr_0056, Cau_ji_chr_0392, Cau_ji_chr_2845, Cau_ji_chr_4369, Cau_ji_chr_4370, Cau_ji_chr_3109, Cau_ji_chr_1707, Cau_ji_chr_1723, Cau_ji_chr_2205, Cau_ji_chr_3773, Cau_ji_chr_4536, Cau_ji_chr_2206, Cau_ji_chr_1121, Cau_ji_chr_0843, Cau_ji_chr_1636, Cau_ji_chr_0854, Cau_ji_pla_0424, Cau_ji_chr_2061, Cau_ji_chr_3767, Cau_ji_chr_3875, Cau_ji_chr_0011, Cau_ji_chr_4143, Cau_ji_chr_2430, Cau_ji_chr_4505, Cau_ji_chr_4563, Cau_ji_chr_3275, Cau_ji_chr_0268, Cau_ji_chr_0269, Cau_ji_chr_3990, Cau_ji_pla_0353, Cau_ji_chr_1720, Cau_ji_chr_4039, Cau_ji_chr_2458, Cau_ji_chr_4128, Cau_ji_chr_3652, Cau_ji_chr_4637, Cau_ji_chr_2663, Cau_ji_chr_1069, Cau_ji_chr_4634, Cau_ji_chr_1826, Cau_ji_chr_1823, Cau_ji_chr_4110, Cau_ji_chr_1716, Cau_ji_chr_4363, Cau_ji_chr_2404, Cau_ji_chr_0695, Cau_ji_chr_0683, Cau_ji_chr_0845, Cau_ji_chr_2563, Cau_ji_chr_1810, Cau_ji_chr_2807, Cau_ji_chr_3653, Cau_ji_chr_3778, Cau_ji_pla_0274, Cau_ji_chr_4003, Cau_ji_chr_0156, Cau_ji_chr_0226, Cau_ji_chr_2409, Cau_ji_chr_2408, Cau_ji_chr_2406, Cau_ji_chr_4367, Cau_ji_chr_4547